Aminobenzoate degradation in Gardnerella vaginalis
Subsystem of 2702.337 (emmamglass/bacterialvaginosis_interactions), a genome-scale metabolic model of Gardnerella vaginalis. It holds 3 reactions and 3 genes.
The model file names no subsystems; reactions are grouped by the subsystem or pathway that their identifiers have in BiGG, VMH, KEGG or MetaCyc, so a group may be only a fragment of its pathway.
Identifiers like lagg:B0E33_10030 are KEGG genes, often of other species, which seem to stand in for this genome's matching genes.

1. Acylamide aminohydrolase, EC 3.5.1.4
   Benzamide + H2O → NH3 + Benzoate  (cytosol)
   Genes: lagg:B0E33_10030 or vei:Veis_0353

2. nitrosobenzene:NADP+ oxidoreductase, EC 1.7.1.-
   Nitrobenzol + NADPH + H+ ⇌ Nitrosobenzene + H2O + NADP  (cytosol)
   Genes: ag:AAK26512

3. hydroxylaminobenzene:NADP+ oxidoreductase, EC 1.7.1.-
   NADPH + H+ + Nitrosobenzene ⇌ N-Hydroxyarylamine + NADP  (cytosol)
   Genes: ag:AAK26512